Pathway: Quorum sensing - Amycolatopsis mediterranei RB
KEGG pathway amz02024
Organism: Amycolatopsis mediterranei RB (Prokaryotes > Bacteria > Actinomycetota > Amycolatopsis)
Genes are placed on KEGG's reference pathway by orthology. The organism may not use every step.
Class: Cellular Processes > Cellular community - prokaryotes

Genes:
trpE (B737_2266): anthranilate synthase component I [K01657; EC 4.1.3.27]
aroF (B737_2286): 3-deoxy-7-phosphoheptulonate synthase [K01626; EC 2.5.1.54]
aroF (B737_2433): 3-deoxy-7-phosphoheptulonate synthase [K01626; EC 2.5.1.54]
kdpE (B737_1883): two-component system response regulator [K07667]
gadB (B737_8735): glutamate decarboxylase [K01580; EC 4.1.1.15]
B737_3853: amino acid transporter [K20265]
B737_1197: spermidine/putrescine ABC transporter substrate-binding protein [K02055]
B737_8838: ABC transporter substrate-binding protein [K02055]
B737_1199: spermidine/putrescine ABC transporter permease [K02053]
B737_8835: spermidine/putrescine ABC transporter permease [K02053]
B737_1198: spermidine/putrescine ABC transporter permease [K02054]
B737_8836: ABC transporter permease [K02054]
B737_1196: spermidine/putrescine ABC transporter ATPase [K02052]
B737_8837: spermidine/putrescine ABC transporter ATPase [K02052]
livK (B737_6054): branched-chain amino acid ABC transporter periplasmic protein [K01999]
B737_3778: branched-chain amino acid ABC transporter periplasmic protein [K01999]
livK (B737_7047): ABC transporter substrate-binding protein [K01999]
livK (B737_1374): ABC transporter substrate-binding protein [K01999]
livH (B737_6055): branched-chain amino acid ABC transporter permease [K01997]
livH (B737_6921): branched-chain amino acid ABC transporter permease [K01997]
livH (B737_1372): branched-chain amino acid ABC transporter permease [K01997]
livM (B737_6056): branched-chain amino acid ABC transporter permease [K01998]
livM (B737_6922): branched-chain amino acid ABC transporter permease [K01998]
livM (B737_1373): branched-chain amino acid ABC transporter permease [K01998]
livG (B737_6057): branched-chain amino acid ABC transporter ATPase [K01995]
livG (B737_6920): branched-chain amino acid ABC transporter ATPase [K01995]
livG (B737_1370): branched-chain amino acid ABC transporter ATPase [K01995]
livF (B737_6058): branched-chain amino acid ABC transporter ATPase [K01996]
livF (B737_3780): branched-chain amino acid ABC transporter ATPase [K01996]
livF (B737_7045): branched-chain amino acid ABC transporter ATPase [K01996]
livF (B737_6919): branched-chain amino acid ABC transporter ATPase [K01996]
livF (B737_1371): branched-chain amino acid ABC transporter ATPase [K01996]
pel (B737_4382): pectate lyase [K01728; EC 4.2.2.2]
fadD (B737_2419): long-chain acyl-CoA synthetase [K01897; EC 6.2.1.3]
fadD (B737_3100): long-chain acyl-CoA synthetase [K01897; EC 6.2.1.3]
fadD (B737_6379): long-chain acyl-CoA synthetase [K01897; EC 6.2.1.3]
fadD (B737_0992): long-chain acyl-CoA synthetase [K01897; EC 6.2.1.3]
fadD (B737_0476): long-chain acyl-CoA synthetase [K01897; EC 6.2.1.3]
fadD (B737_7088): long-chain acyl-CoA synthetase [K01897; EC 6.2.1.3]
B737_7127: acyl-CoA synthetase-related protein [K01897; EC 6.2.1.3]
fnr (B737_8700): CRP/FNR family transcriptional regulator [K10914]
fnr (B737_6004): CRP/FNR family transcriptional regulator [K10914]
B737_7302: beta-mannosidase [K01218; EC 3.2.1.78]
ribA (B737_3302): GTP cyclohydrolase II [K01497; EC 3.5.4.25]
ribA (B737_5193): GTP cyclohydrolase II [K01497; EC 3.5.4.25]
B737_8957: GTP cyclohydrolase II/3,4-dihydroxy 2-butanone 4-phosphate synthase [K01497; EC 3.5.4.25]
ribA (B737_8218): GTP cyclohydrolase II [K01497; EC 3.5.4.25]
B737_8069: oligopeptide/dipeptide ABC transporter periplasmic protein [K15580]
B737_6821: dipeptide/oligopeptide ABC transporter periplasmic protein [K15580]
B737_8068: dipeptide/oligopeptide/nickel ABC transporter permease [K15581]
B737_8067: dipeptide/oligopeptide/nickel ABC transporter permease [K15582]
B737_8066: oligopeptide/dipeptide ABC transporter ATPase [K15583]
B737_8065: oligopeptide/dipeptide ABC transporter ATPase [K10823]
B737_3423: dipeptide/oligopeptide ABC transporter periplasmic protein [K02035]
B737_3696: dipeptide/oligopeptide ABC transporter periplasmic protein [K02035]
B737_4599: dipeptide/oligopeptide ABC transporter periplasmic protein [K02035]
B737_0065: ABC dipeptide/oligopeptide transporter periplasmic protein [K02035]
B737_8768: dipeptide/oligopeptide/nickel ABC transporter periplasmic protein [K02035]
B737_8246: dipeptide/oligopeptide ABC transporter periplasmic protein [K02035]
B737_3424: dipeptide/oligopeptide/nickel ABC transporter permease [K02033]
B737_3697: dipeptide/oligopeptide/nickel ABC transporter permease [K02033]
B737_4600: dipeptide/oligopeptide/nickel ABC transporter permease [K02033]
B737_0066: ABC dipeptide/oligopeptide transporter permease [K02033]
B737_8244: dipeptide/oligopeptide/nickel ABC transporter permease [K02033]
B737_8767: dipeptide/oligopeptide/nickel ABC transporter permease [K02033]
B737_4601: dipeptide/oligopeptide/nickel ABC transporter permease [K02034]
B737_0067: ABC dipeptide/oligopeptide transporter permease [K02034]
B737_8243: dipeptide/oligopeptide/nickel ABC transporter permease [K02034]
B737_8766: dipeptide/oligopeptide/nickel ABC transporter permease [K02034]
B737_3425: dipeptide/oligopeptide/nickel ABC transporter ATPase/permease [K02031]
B737_3698: oligopeptide/dipeptide ABC transporter ATPase/permease [K02031]
B737_7905: dipeptide/oligopeptide/nickel ABC transporter ATPase [K02031]
B737_8765: dipeptide/oligopeptide/nickel ABC transporter ATPase [K02031]
B737_0068: dipeptide/oligopeptide/nickel ABC transporter ATPase [K02031]
B737_8242: dipeptide/oligopeptide/nickel ABC transporter ATPase [K02031]
B737_8764: oligopeptide/dipeptide ABC transporter ATPase [K02032]
B737_0069: dipeptide/oligopeptide/nickel ABC transporter ATPase [K02032]
B737_3426: dipeptide/oligopeptide/nickel ABC transporter ATPase [K02032]
B737_8245: dipeptide/oligopeptide/nickel ABC transporter ATPase [K02032]
B737_3699: dipeptide/oligopeptide/nickel ABC transporter ATPase [K02032]
yidC (B737_7551): preprotein translocase YidC subunit [K03217]
yidC (B737_9227): preprotein translocase YidC subunit [K03217]
secE (B737_0592): preprotein translocase SecE subunit [K03073]
secG (B737_2774): preprotein translocase SecG subunit [K03075]
secY (B737_0698): preprotein translocase SecY subunit [K03076]
yajC (B737_5235): preprotein translocase YajC subunit [K03210]
secA (B737_1210): preprotein translocase SecA subunit [K03070; EC 7.4.2.8]
secA (B737_7869): preprotein translocase SecA subunit [K03070; EC 7.4.2.8]
ftsY (B737_1894): cell division protein FtsY [K03110]
ffh (B737_1939): signal recognition particle, subunit SRP54 [K03106; EC 3.6.5.4]
plcC (B737_3193): phospholipase C [K01114; EC 3.1.4.3]
plcC (B737_7478): phospholipase C [K01114; EC 3.1.4.3]
plcC (B737_8828): phospholipase C [K01114; EC 3.1.4.3]
